Pseudomonas aeruginosa PAO1 (ModelSEED/ProjectNotebooks): D-Glutamine and D-glutamate metabolism
Organism: Pseudomonas aeruginosa PAO1
3 reactions and 3 genes.
The model file names no subsystems; reactions are grouped by the subsystem or pathway that their identifiers have in BiGG, VMH, KEGG or MetaCyc, so a group may be only a fragment of its pathway.

- L-Glutamate <-> D-Glutamate in the cytosol. L-Glutamate racemase (EC 5.1.1.3), encoded by peg_4661.
- ATP + UDP-N-acetylmuramoyl-L-alanine + D-Glutamate -> UDP-N-acetylmuramoyl-L-alanyl-D-glutamate + ADP + H+ + Phosphate in the cytosol. UDP-N-acetylmuramoyl-L-alanine:D-glutamate ligase(ADP-forming) (EC 6.3.2.9), encoded by peg_4414.
- ATP + UDP-MurNAc + L-Alanine -> UDP-N-acetylmuramoyl-L-alanine + ADP + H+ + Phosphate in the cytosol. UDP-N-acetylmuramate:L-alanine ligase (ADP-forming) (EC 6.3.2.8), encoded by peg_4411.